Reactions with no subsystem in an organism or community that the file does not name (part 1 of 2)
Subsystem of M_xanthus_model_V3_hdca (BondonMickael/M_xanthus-E_coli-Predation), a genome-scale metabolic model of an organism or community that the file does not name. It holds 164 reactions and 208 genes.

1. palmitoyl-lipoteichoic acid synthesis (n=24), linked, glucose substituted, EC 2.4.1.52
   Palmitoyllipoteichoic acid (n=24), linked, unsubstituted + 24 UDP-glucose <-> 24 H+ + Palmitoyllipoteichoic acid (n=24), linked, glucose substituted + 24 UDP  (cytosol)
   Genes: MXAN_1030
   MetaNetX MNXR136294

2. [Acyl-carrier-protein] acetyltransferase [c]
   CoA + Myristoyl-ACP <-> ACP + Myristoyl-CoA  (cytosol)
   Genes: MXAN_4771
   MetaNetX MNXR123649

3. stearyl-ACP:[acyl-carrier-protein] transferase, EC 2.3.1.3
   CoA + H+ + Octodecanoyl-ACP <-> ACP + strcoa  (cytosol)
   MetaNetX MNXR134954

4. GramNegativeBiomass
   0.00160004 10-Formyltetrahydrofolate + 0.00160004 2-Demethylmenaquinone 8 + 0.00160004 5-Methyltetrahydrofolate + 0.00160004 ACP + 0.00160004 Fe2+ + 0.00160004 fe3 + 0.544167 Protein + 0.0320793 Peptidoglycan polymer (n subunits) + 0.191167 mRNA + 0.0248035 Stearoylcardiolipin (B. subtilis) + 0.00160004 Calomide + 0.00160004 S-Adenosyl-L-methionine + 40 ATP + 0.00160004 Ca2+ + 0.00160004 Cl- + 0.00160004 CoA + 0.00160004 Co2+ + 0.00160004 Cu2+ + 0.0121667 DNA + 0.00160004 FAD + 0.00160004 GSH + 40 H2O + 0.00160004 K+ + 0.0320793 Lauroyl-KDO2-lipid IV(A) + 0.00160004 Mg + 0.00160004 Mn2+ + 0.00160004 Menaquinone 8 + 0.00160004 NAD + 0.00160004 NADP + 0.0248035 phosphatidylethanolamine dioctadecanoyl + 0.0248035 Phosphatidylglycerol dioctadecanoyl + 0.00160004 Heme + 0.00160004 Putrescine + 0.00160004 Pyridoxal phosphate + 0.00160004 Ubiquinone-8 + 0.00160004 Riboflavin + 0.00160004 Siroheme + 0.00160004 Sulfate + 0.00160004 Spermidine + 0.00160004 Tetrahydrofolate + 0.00160004 TPP + 0.0320793 Bactoprenyl diphosphate + 0.00160004 Zn2+ -> Biomass + 0.0320793 Peptidoglycan polymer (n-1 subunits) + 40 ADP + 0.00160004 apo-ACP + 0.00160004 Cobinamide + 0.00160004 Dimethylbenzimidazole + 39.0107 H+ + 39.9984 Phosphate  (cytosol)

5. Peptidoglycan subunit synthesis
   Peptidoglycan polymer (n-1 subunits) + Undecaprenyl-diphospho-N-acetylmuramoyl--N-acetylglucosamine-L-ala-D-glu-meso-2-6-diaminopimeloyl-D-ala-D-ala <-> Peptidoglycan polymer (n subunits) + Bactoprenyl diphosphate  (cytosol)
   Genes: MXAN_2419 and MXAN_5911 and MXAN_5181
   MetaNetX MNXR136199

6. myristoyl-glycerol-3-phosphate O-acyltransferase, EC 2.3.1.15
   Glycerol-3-phosphate + Myristoyl-CoA -> 1-tetradecanoyl-sn-glycerol 3-phosphate + CoA  (cytosol)
   Genes: MXAN_3288
   MetaNetX MNXR126823

7. rxn12008, EC 2.5.1.-
   all-trans-Heptaprenyl diphosphate + Isopentenyldiphosphate -> H+ + Farnesylfarnesylgeraniol + PPi  (cytosol)
   Genes: MXAN_3678
   KEGG R05611; MetaNetX MNXR109713

8. stearoyl-cardiolipin synthase
   2 Phosphatidylglycerol dioctadecanoyl <-> Stearoylcardiolipin (B. subtilis) + Glycerol  (cytosol)
   Genes: MXAN_6430
   MetaNetX MNXR136332

9. isoheptadecanoyl-cardiolipin synthase
   2 Diisoheptadecanoylphosphatidylglycerol <-> Isoheptadecanoylcardiolipin (B. subtilis) + Glycerol  (cytosol)
   Genes: MXAN_6430
   MetaNetX MNXR136333

10. anteisoheptadecanoyl-cardiolipin synthase
   2 Dianteisoheptadecanoylphosphatidylglycerol <-> Anteisoheptadecanoylcardiolipin (B. subtilis) + Glycerol  (cytosol)
   Genes: MXAN_6430
   MetaNetX MNXR136334

11. myristoyl-cardiolipin synthase
   2 Phosphatidylglycerol ditetradecanoyl <-> Myristoylcardiolipin (B. subtilis) + Glycerol  (cytosol)
   Genes: MXAN_6430
   MetaNetX MNXR136331

12. isohexadecanoyl-cardiolipin synthase
   2 Diisohexadecanoylphosphatidylglycerol <-> Isohexadecanoylcardiolipin (B. subtilis) + Glycerol  (cytosol)
   Genes: MXAN_6430
   MetaNetX MNXR136338

13. isopentadecanoyl-cardiolipin synthase
   2 Diisopentadecanoylphosphatidylglycerol <-> Isopentadecanoylcardiolipin (B. subtilis) + Glycerol  (cytosol)
   Genes: MXAN_6430
   MetaNetX MNXR136336

14. palmitoyl-cardiolipin synthase
   2 Phosphatidylglycerol dihexadecanoyl <-> Palmitoylcardiolipin (B. subtilis) + Glycerol  (cytosol)
   Genes: MXAN_6430
   MetaNetX MNXR136330

15. isotetradecanoyl-cardiolipin synthase
   2 Diisotetradecanoylphosphatidylglycerol <-> Isotetradecanoylcardiolipin (B. subtilis) + Glycerol  (cytosol)
   Genes: MXAN_6430
   MetaNetX MNXR136335

16. anteisopentadecanoyl-cardiolipin synthase
   2 Dianteisopentadecanoylphosphatidylglycerol <-> Anteisopentadecanoylcardiolipin (B. subtilis) + Glycerol  (cytosol)
   Genes: MXAN_6430
   MetaNetX MNXR136337

17. 6-methyl-trans-oct-2-enoyl-ACP:NAD+ oxidoreductase (A-specific), EC 1.3.1.0
   6-methyl-trans-oct-2-enoyl-ACP + H+ + NADH -> 6-methyl-octanoyl-ACP + NAD  (cytosol)
   Genes: MXAN_6034
   MetaNetX MNXR134931

18. aminopeptidase, EC 3.4.13.18
   L-alanylglycine + H2O <-> L-Alanine + Glycine  (cytosol)
   Genes: (MXAN_6714 and MXAN_7084) or MXAN_4963 or MXAN_6822 or MXAN_1160 or MXAN_1160
   Rhea 36468; MetaNetX MNXR123346

19. methionyl aminopeptidase [c]
   ala-L-Thr-L + H2O <-> L-Alanine + L-Threonine  (cytosol)
   Genes: (MXAN_6714 and MXAN_7084) or MXAN_4963 or MXAN_6822 or MXAN_1160 or MXAN_1160
   MetaNetX MNXR137144

20. aminopeptidase, EC 3.4.13.18
   Ala-Gln + H2O <-> L-Alanine + L-Glutamine  (cytosol)
   Genes: MXAN_4963 or MXAN_6822
   Rhea 37276; MetaNetX MNXR123345

21. Protein synthesis
   0.759012 L-Alanine + 0.437557 L-Arginine + 0.356206 L-Asparagine + 0.356206 L-Aspartate + 35.595 ATP + 0.135058 L-Cysteine + 0.388589 L-Glutamine + 0.388589 L-Glutamate + 0.904338 Glycine + 27.685 H2O + 0.140587 L-Histidine + 0.428869 L-Isoleucine + 0.665814 L-Leucine + 0.506271 L-Lysine + 0.226677 L-Methionine + 0.274066 L-Phenylalanine + 0.326983 L-Proline + 0.318295 L-Serine + 0.374372 L-Threonine + 0.0837204 L-Tryptophan + 0.21404 L-Tyrosine + 0.624744 L-Valine -> Biomass + Protein + 35.595 ADP + 36.794 H+ + 35.595 Phosphate  (cytosol)
   Genes: MXAN_3591 and MXAN_4742 and MXAN_3299 and MXAN_4460 and MXAN_3308 and MXAN_1470 and MXAN_6655 and MXAN_3295 and MXAN_2695 and MXAN_3304 and MXAN_1994 and MXAN_3303 and MXAN_3313 and MXAN_3300 and MXAN_5080 and MXAN_4773 and MXAN_2072 and MXAN_0358 and MXAN_3296 and MXAN_1462 and MXAN_3302 and MXAN_6523 and MXAN_6528 and MXAN_3101 and MXAN_3549 and MXAN_3314 and MXAN_3310 and MXAN_3100 and MXAN_2675 and MXAN_5201 and MXAN_3842 and MXAN_4684 and MXAN_1463 and MXAN_6805 and MXAN_5344 and MXAN_1464 and MXAN_3317 and MXAN_1469 and MXAN_3322 and MXAN_3370 and MXAN_2298 and MXAN_3725 and MXAN_3323 and MXAN_3075 and MXAN_3306 and MXAN_3327 and MXAN_3316 and MXAN_5802 and MXAN_6220 and MXAN_2976 and MXAN_3595 and MXAN_3069 and MXAN_4051 and MXAN_1399 and MXAN_5076 and MXAN_3325 and MXAN_3315 and MXAN_3289 and MXAN_3592 and MXAN_3311 and MXAN_3305 and MXAN_3324 and MXAN_5078 and MXAN_3593 and MXAN_3074 and MXAN_2630 and MXAN_3318 and MXAN_4731 and MXAN_3309 and MXAN_4745 and MXAN_6526 and MXAN_5079 and MXAN_3545 and MXAN_2352 and MXAN_5139 and MXAN_7512 and MXAN_1993 and MXAN_4360 and MXAN_3076 and MXAN_1941 and MXAN_3307 and MXAN_3312 and MXAN_3073 and MXAN_3594 and MXAN_3301 and MXAN_2804
   MetaNetX MNXR134852

22. methionyl aminopeptidase [c]
   ala-L-glu-L + H2O <-> L-Alanine + L-Glutamate  (cytosol)
   Genes: (MXAN_6714 and MXAN_7084) or MXAN_4963 or MXAN_6822 or MXAN_1160 or MXAN_1160
   MetaNetX MNXR137143

23. aminopeptidase, EC 3.4.13.18
   ala-L-asp-L + H2O <-> L-Alanine + L-Aspartate  (cytosol)
   Genes: (MXAN_6714 and MXAN_7084) or MXAN_4963 or MXAN_6822 or MXAN_1160 or MXAN_1160
   Rhea 37268; MetaNetX MNXR123344

24. aminopeptidase, EC 3.4.13.18
   Ala-His + H2O <-> L-Alanine + L-Histidine  (cytosol)
   Genes: (MXAN_6714 and MXAN_7084) or MXAN_4963 or MXAN_6822 or MXAN_1160 or MXAN_1160
   Rhea 37284; MetaNetX MNXR142490, MNXR123347

25. methionyl aminopeptidase [c]
   H2O + H+ + met-L-ala-L <-> L-Alanine + L-Methionine  (cytosol)
   Genes: (MXAN_6714 and MXAN_7084) or MXAN_4963 or MXAN_6822 or MXAN_1160 or MXAN_1160
   MetaNetX MNXR137141

26. aminopeptidase, EC 3.4.13.18
   Gly-Met + H2O <-> Glycine + L-Methionine  (cytosol)
   Genes: (MXAN_6714 and MXAN_7084) or MXAN_4963 or MXAN_6822 or MXAN_1160 or MXAN_1160
   Rhea 37324; MetaNetX MNXR123343

27. Gly-Try aminopeptidase, EC 3.4.11.2
   Gly-Tyr + H2O <-> Glycine + L-Tyrosine  (cytosol)
   Genes: (MXAN_6714 and MXAN_7084) or MXAN_4963 or MXAN_6822 or MXAN_1160 or MXAN_1160
   MetaNetX MNXR129847

28. aminopeptidase, EC 3.4.13.18
   Gly-Gln + H2O <-> L-Glutamine + Glycine  (cytosol)
   Genes: (MXAN_6714 and MXAN_7084) or MXAN_4963 or MXAN_6822 or MXAN_1160 or MXAN_1160
   Rhea 37316; MetaNetX MNXR123351

29. aldehyde dehydrogenase (aminoacetaldehyde, NAD)
   Aminoacetaldehyde + H2O + NAD <-> Glycine + 2 H+ + NADH  (cytosol)
   Genes: MXAN_0625 and MXAN_6986 and MXAN_2841 and MXAN_7391 and MXAN_5040 and MXAN_0626 and MXAN_2844
   Rhea 16186; MetaNetX MNXR95752

30. Gly-Leu aminopeptidase, EC 3.4.11.2
   Gly-Leu + H2O <-> Glycine + L-Leucine  (cytosol)
   Genes: (MXAN_6714 and MXAN_7084) or MXAN_4963 or MXAN_6822 or MXAN_1160 or MXAN_1160
   MetaNetX MNXR100349

31. methionyl aminopeptidase [c]
   gly-asn-L + H2O <-> L-Asparagine + Glycine  (cytosol)
   Genes: (MXAN_6714 and MXAN_7084) or MXAN_4963 or MXAN_6822 or MXAN_1160 or MXAN_1160
   MetaNetX MNXR137145

32. gamma-glutamyltranspeptidase family protein [c], EC 2.3.2.2
   L-3-Cyanoalanine + L-Glutamate + H+ -> CO2 + gamma-Glutamyl-3-aminopropiononitrile + H2O  (cytosol)
   Genes: MXAN_1383
   MetaNetX MNXR105362

33. ATP:L-glutamate 1-phosphotransferase, EC 2.7.2.13
   ATP + L-Glutamate + H+ -> ADP + L-Glutamyl 1-phosphate  (cytosol)
   Rhea 17220; KEGG R00241; MetaNetX MNXR106438

34. (S)-4-Amino-5-oxopentanoate:NADP+ 5-oxidoreductase, EC 1.2.1.41
   L-Glutamyl 1-phosphate + NADPH -> L-Glutamate1-semialdehyde + NADP + Phosphate  (cytosol)
   MetaNetX MNXR134428

35. 12-methyl-trans-tetra-dec-2-enoyl-ACP:NAD+ oxidoreductase (A-specific), EC 1.3.1.0
   12-methyl-trans-tetra-dec-2-enoyl-ACP + H+ + NADH -> 12-methyl-tetra-decanoyl-ACP + NAD  (cytosol)
   Genes: MXAN_6034
   MetaNetX MNXR134934

36. 13-methyl-3-oxo-tetra-decanoyl-ACP:NADP+ oxidoreductase, EC 1.1.1.0
   13-methyl-3-oxo-tetra-decanoyl-ACP + H+ + NADPH <-> 13-methyl-3-hydroxy-tetra-decanoyl-ACP + NADP  (cytosol)
   Genes: MXAN_4770
   MetaNetX MNXR134898

37. 8-methyl-3-oxo-nonanoyl-ACP:NADP+ oxidoreductase, EC 1.1.1.0
   8-methyl-3-oxo-nonanoyl-ACP + H+ + NADPH <-> 8-methyl-3-hydroxy-nonanoyl-ACP + NADP  (cytosol)
   Genes: MXAN_4770
   MetaNetX MNXR134915

38. NAD kinase (dTTP), EC 2.7.1.23
   TTP + NAD <-> dTDP + H+ + NADP  (cytosol)
   Genes: MXAN_5363 and MXAN_6541
   MetaNetX MNXR142368

39. palmitoyl-lipoteichoic acid synthesis (n=24), linked, N-acetylglucosamine substituted, EC 2.7.8.-
   Palmitoyllipoteichoic acid (n=24), linked, unsubstituted + 24 UDP-N-acetylglucosamine <-> Palmitoyllipoteichoic acid (n=24), linked, N-acetyl-D-glucosamine + 24 H+ + 24 UDP  (cytosol)
   Genes: MXAN_2319 or MXAN_1043
   MetaNetX MNXR136303

40. (S)-2-methylbutanoyl-CoA:oxygen 2,3-oxidoreductase, EC 1.3.99.2
   2 2-Methylbutyryl-CoA + O2 -> 2 Tiglyl-CoA + 2 H2O  (cytosol)
   Genes: MXAN_3795 and MXAN_5921 and MXAN_3797
   MetaNetX MNXR95309

41. FACOAL150(anteiso), EC 6.2.1.3
   ATP + CoA + fa4 + H+ -> AMP + fa4coa + PPi  (cytosol)
   Genes: MXAN_6374 and MXAN_3518 and MXAN_2536 and MXAN_1573 and MXAN_0225 and MXAN_7148 and MXAN_1528 and MXAN_0216 and MXAN_2959
   MetaNetX MNXR134816

42. anteisopentadecanoyl-glycerol-3-phosphate O-acyltransferase, EC 2.3.1.15
   fa4coa + Glycerol-3-phosphate -> 1-anteisopentadecanoyl-sn-glycerol 3-phosphate + CoA  (cytosol)
   Genes: MXAN_3288
   MetaNetX MNXR136206

43. isopentadecanoyl-Diacylglycerol kinase, EC 2.7.1.107
   1,2-Diisopentadecanoyl-sn-glycerol + ATP <-> 1,2-diisopentadecanoyl-sn-glycerol 3-phosphate + ADP  (cytosol)
   Genes: MXAN_2813
   MetaNetX MNXR136252

44. isopentadecanoyl-phosphatidate cytidylyltransferase, EC 2.7.7.41
   1,2-diisopentadecanoyl-sn-glycerol 3-phosphate + CTP -> CDP-1,2-diisopentadecanoylglycerol + PPi  (cytosol)
   Genes: MXAN_2556
   MetaNetX MNXR136219

45. isopentadecanoyl-CDPdiacylglycerol:sn-glycerol-3-phosphate 3-phosphatidyltransferase, EC 2.7.8.5
   CDP-1,2-diisopentadecanoylglycerol + Glycerol-3-phosphate <-> Diisopentadecanoylphosphatidylglycerophosphate + CMP  (cytosol)
   Genes: MXAN_4626
   MetaNetX MNXR136258

46. isopentadecanoyl-CDPdiacylglycerol-serine O-phosphatidyltransferase, EC 2.7.8.8
   CDP-1,2-diisopentadecanoylglycerol + L-Serine <-> Diisopentadecanoylphosphatidylserine + CMP + 2 H+  (cytosol)
   Genes: MXAN_1437 and MXAN_2907
   MetaNetX MNXR136225

47. isopentadecanoyl-phosphatidylserine decarboxylase, EC 4.1.1.65
   Diisopentadecanoylphosphatidylserine + 2 H+ -> Diisopentadecanoylphosphatidylethanolamine + CO2  (cytosol)
   Genes: MXAN_3724
   MetaNetX MNXR136231

48. anteisopentadecanoyl-lipoteichoic acid synthesis (n=24), linked, N-acetylglucosamine substituted, EC 2.7.8.-
   Anteisopentadecanoyllipoteichoic acid (n=24), linked, unsubstituted + 24 UDP-N-acetylglucosamine <-> Anteisopentadecanoyllipoteichoic acid (n=24), linked, N-acetyl-D-glucosamine + 24 H+ + 24 UDP  (cytosol)
   Genes: MXAN_2319 or MXAN_1043
   MetaNetX MNXR136310

49. 8-methyl-trans-dec-2-enoyl-ACP:NAD+ oxidoreductase (A-specific), EC 1.3.1.0
   8-methyl-trans-dec-2-enoyl-ACP + H+ + NADH -> 8-methyl-decanoyl-ACP + NAD  (cytosol)
   Genes: MXAN_6034
   MetaNetX MNXR134932

50. 14-methyl-trans-pentadec-2-enoyl-ACP:NAD+ oxidoreductase (A-specific), EC 1.3.1.0
   14-methyl-trans-pentadec-2-enoyl-ACP + H+ + NADH -> 14-methyl-pentadecanoyl-ACP + NAD  (cytosol)
   Genes: MXAN_6034
   MetaNetX MNXR134947

51. 4-methyl-3-oxo-pentanoyl-ACP:NADP+ oxidoreductase, EC 1.1.1.0
   4-methyl-3-oxo-pentanoyl-ACP + H+ + NADPH <-> 4-methyl-3-hydroxy-pentanoyl-ACP + NADP  (cytosol)
   Genes: MXAN_4770
   MetaNetX MNXR134907

52. 13-methyl-trans-tetra-dec-2-enoyl-ACP:NAD+ oxidoreductase (A-specific), EC 1.3.1.0
   13-methyl-trans-tetra-dec-2-enoyl-ACP + H+ + NADH -> 13-methyl-tetra-decanoyl-ACP + NAD  (cytosol)
   Genes: MXAN_6034
   MetaNetX MNXR134940

53. 10-methyl-3-oxo-undecanoyl-ACP:NADP+ oxidoreductase, EC 1.1.1.0
   10-methyl-3-oxo-undecanoyl-ACP + H+ + NADPH <-> 10-methyl-3-hydroxy-undecanoyl-ACP + NADP  (cytosol)
   Genes: MXAN_4770
   MetaNetX MNXR134919

54. 5-methyl-3-oxo-hexanoyl-ACP:NADP+ oxidoreductase, EC 1.1.1.0
   5-methyl-3-oxo-hexanoyl-ACP + H+ + NADPH <-> 5-methyl-3-hydroxy-hexanoyl-ACP + NADP  (cytosol)
   Genes: MXAN_4770
   MetaNetX MNXR134882

55. 5-methyl-3-hydroxy-hexanoyl-ACP hydro-lyase, EC 4.2.1.0
   5-methyl-3-hydroxy-hexanoyl-ACP <-> 5-methyl-trans-hex-2-enoyl-ACP + H2O  (cytosol)
   Genes: MXAN_6393 and MXAN_4725 and MXAN_6397
   MetaNetX MNXR134883

56. 5-methyl-trans-hex-2-enoyl-ACP:NAD+ oxidoreductase (A-specific), EC 1.3.1.0
   5-methyl-trans-hex-2-enoyl-ACP + H+ + NADH -> 5-methyl-hexanoyl-ACP + NAD  (cytosol)
   Genes: MXAN_6034
   MetaNetX MNXR134936

57. Acetyl-CoA:carbon-dioxide ligase (ADP-forming), EC 6.4.1.2
   Acetyl-CoA + Carboxybiotin-carboxyl-carrier protein -> Holo-[carboxylase] + Malonyl-CoA  (cytosol)
   Genes: MXAN_1113 and MXAN_2704 and MXAN_4039
   Rhea 54731; KEGG R04386; MetaNetX MNXR95220

58. [b-ketoacyl synthetase (Iso-C16:0)]
   17 H+ + Isobutyryl-CoA + 6 Malonyl-CoA + 12 NADPH <-> 6 CO2 + 7 CoA + fa6 + 8 H2O + 12 NADP  (cytosol)
   Genes: xx

59. 10-methyl-trans-undec-2-enoyl-ACP:NAD+ oxidoreductase (A-specific), EC 1.3.1.0
   10-methyl-trans-undec-2-enoyl-ACP + H+ + NADH -> 10-methyl-undecanoyl-ACP + NAD  (cytosol)
   Genes: MXAN_6034
   MetaNetX MNXR134945

60. 6-methyl-trans-hept-2-enoyl-ACP:NAD+ oxidoreductase (A-specific), EC 1.3.1.0
   6-methyl-trans-hept-2-enoyl-ACP + H+ + NADH -> 6-methyl-heptanoyl-ACP + NAD  (cytosol)
   Genes: MXAN_6034
   MetaNetX MNXR134943

61. Gly-Cys aminopeptidase, EC 3.4.11.2
   Gly-Cys + H2O -> L-Cysteine + Glycine  (cytosol)
   Genes: (MXAN_6714 and MXAN_7084) or MXAN_4963 or MXAN_6822 or MXAN_1160 or MXAN_1160
   MetaNetX MNXR137157 Closed in the default model.

62. 7-methyl-3-oxo-octanoyl-ACP:NADP+ oxidoreductase, EC 1.1.1.0
   7-methyl-3-oxo-octanoyl-ACP + H+ + NADPH <-> 7-methyl-3-hydroxy-octanoyl-ACP + NADP  (cytosol)
   Genes: MXAN_4770
   MetaNetX MNXR134886

63. 7-methyl-3-hydroxy-octanoyl-ACP hydro-lyase, EC 4.2.1.0
   7-methyl-3-hydroxy-octanoyl-ACP <-> 7-methyl-trans-oct-2-enoyl-ACP + H2O  (cytosol)
   Genes: MXAN_6393 and MXAN_4725 and MXAN_6397
   MetaNetX MNXR134887

64. myristoyl-lipoteichoic acid synthesis (n=24), linked, glucose substituted, EC 2.4.1.52
   Myristoyllipoteichoic acid (n=24), linked, unsubstituted + 24 UDP-glucose <-> Myristoyllipoteichoic acid (n=24), linked, glucose substituted + 24 H+ + 24 UDP  (cytosol)
   Genes: MXAN_1030
   MetaNetX MNXR136295

65. FACOAL170(anteiso), EC 6.2.1.3
   ATP + CoA + fa12 + H+ -> AMP + fa12coa + PPi  (cytosol)
   Genes: MXAN_6374 and MXAN_3518 and MXAN_2536 and MXAN_1573 and MXAN_0225 and MXAN_7148 and MXAN_1528 and MXAN_0216 and MXAN_2959
   MetaNetX MNXR134819

66. anteisoheptadecanoyl-glycerol-3-phosphate O-acyltransferase, EC 2.3.1.15
   fa12coa + Glycerol-3-phosphate -> 1-anteisoheptadecanoyl-sn-glycerol 3-phosphate + CoA  (cytosol)
   Genes: MXAN_3288
   MetaNetX MNXR136203

67. 14-methyl-3-oxo-pentadecanoyl-ACP:NADP+ oxidoreductase, EC 1.1.1.0
   14-methyl-3-oxo-pentadecanoyl-ACP + H+ + NADPH <-> 14-methyl-3-hydroxy-pentadecanoyl-ACP + NADP  (cytosol)
   Genes: MXAN_4770
   MetaNetX MNXR134927

68. dTDP-6-deoxy-L-mannose:NADP+ 4-oxidoreductase, EC 1.1.1.133
   GDP-L-rhamnose + NADP <-> GDP-4-oxo-L-rhamnose + H+ + NADPH  (cytosol)
   Genes: MXAN_4612
   MetaNetX MNXR134473

69. 6-methyl-3-oxo-octanoyl-ACP:NADP+ oxidoreductase, EC 1.1.1.0
   6-methyl-3-oxo-octanoyl-ACP + H+ + NADPH <-> 6-methyl-3-hydroxy-octanoyl-ACP + NADP  (cytosol)
   Genes: MXAN_4770
   MetaNetX MNXR134861

70. 12-methyl-3-oxo-tetra-decanoyl-ACP:NADP+ oxidoreductase, EC 1.1.1.0
   12-methyl-3-oxo-tetra-decanoyl-ACP + H+ + NADPH <-> 12-methyl-3-hydroxy-tetra-decanoyl-ACP + NADP  (cytosol)
   Genes: MXAN_4770
   MetaNetX MNXR134873

71. isohexadecanoyl-Diacylglycerol kinase, EC 2.7.1.107
   1,2-Diisohexadecanoyl-sn-glycerol + ATP -> 1,2-diisohexadecanoyl-sn-glycerol 3-phosphate + ADP  (cytosol)
   Genes: MXAN_2813
   MetaNetX MNXR136254

72. isohexadecanoyl-phosphatidate cytidylyltransferase, EC 2.7.7.41
   1,2-diisohexadecanoyl-sn-glycerol 3-phosphate + CTP -> CDP-1,2-diisohexadecanoylglycerol + PPi  (cytosol)
   Genes: MXAN_2556
   MetaNetX MNXR136221

73. isohexadecanoyl-CDPdiacylglycerol-serine O-phosphatidyltransferase, EC 2.7.8.8
   CDP-1,2-diisohexadecanoylglycerol + L-Serine <-> Diisohexadecanoylphosphatidylserine + CMP + 2 H+  (cytosol)
   Genes: MXAN_1437 and MXAN_2907
   MetaNetX MNXR136227

74. isohexadecanoyl-phosphatidylserine decarboxylase, EC 4.1.1.65
   Diisohexadecanoylphosphatidylserine + 2 H+ -> Diisohexadecanoylphosphatidylethanolamine + CO2  (cytosol)
   Genes: MXAN_3724
   MetaNetX MNXR136233

75. isohexadecanoyl-CDPdiacylglycerol:sn-glycerol-3-phosphate 3-phosphatidyltransferase, EC 2.7.8.5
   CDP-1,2-diisohexadecanoylglycerol + Glycerol-3-phosphate <-> Diisohexadecanoylphosphatidylglycerophosphate + CMP  (cytosol)
   Genes: MXAN_4626
   MetaNetX MNXR136260

76. 14-methyl-3-oxo-hexa-decanoyl-ACP:NADP+ oxidoreductase, EC 1.1.1.0
   14-methyl-3-oxo-hexa-decanoyl-ACP + H+ + NADPH <-> 14-methyl-3-hydroxy-hexa-decanoyl-ACP + NADP  (cytosol)
   Genes: MXAN_4770
   MetaNetX MNXR134877

77. 14-methyl-3-hydroxy-hexa-decanoyl-ACP hydro-lyase, EC 4.2.1.0
   14-methyl-3-hydroxy-hexa-decanoyl-ACP <-> 14-methyl-trans-hexa-dec-2-enoyl-ACP + H2O  (cytosol)
   Genes: MXAN_6393 and MXAN_4725 and MXAN_6397
   MetaNetX MNXR134878

78. 14-methyl-trans-hexa-dec-2-enoyl-ACP:NAD+ oxidoreductase (A-specific), EC 1.3.1.0
   14-methyl-trans-hexa-dec-2-enoyl-ACP + H+ + NADH -> 14-methyl-hexa-decanoyl-ACP + NAD  (cytosol)
   Genes: MXAN_6034
   MetaNetX MNXR134935

79. Poly(glycerol-phosphate) alpha-glucosyltransferase, EC 2.4.1.52
   Prenol-45n teichoic acid + 45 UDP-glucose <-> Prenol-45n teichoic acid-glucose substituted + 45 H+ + 45 UDP  (cytosol)
   Genes: MXAN_1030
   MetaNetX MNXR102559

80. NADH:hydrogen-peroxide oxidoreductase, EC 1.11.1.1
   H2O2 + H+ + NADH -> 2 H2O + NAD  (cytosol)
   Genes: MXAN_1564
   Rhea 18512; KEGG R00090; MetaNetX MNXR101879

81. acyl-CoA dehydrogenase (decanoyl-CoA)
   Decanoyl-CoA + NAD <-> (2E)-Decenoyl-CoA + H+ + NADH  (cytosol)
   Genes: MXAN_3795 and MXAN_5921 and MXAN_3797
   MetaNetX MNXR95312

82. 11-methyl-3-oxo-dodecanoyl-ACP:NADP+ oxidoreductase, EC 1.1.1.0
   11-methyl-3-oxo-dodecanoyl-ACP + H+ + NADPH <-> 11-methyl-3-hydroxy-dodecanoyl-ACP + NADP  (cytosol)
   Genes: MXAN_4770
   MetaNetX MNXR134894